One subsystem of 553190.4 (emmamglass/bacterialvaginosis_interactions), a genome-scale metabolic model of Gardnerella vaginalis 409-05: 3 reactions and 3 genes.
The model file names no subsystems; reactions are grouped by the subsystem or pathway that their identifiers have in BiGG, VMH, KEGG or MetaCyc, so a group may be only a fragment of its pathway.
Gene identifiers with a prefix, such as gva:HMPREF0424_1276, appear to be sequence matches in KEGG and can belong to other species.

- 6-O-phosphonato-alpha-D-glucopyranose -> Inositol 3-phosphate in the cytosol. 1D-myo-inositol-3-phosphate lyase (isomerizing) (EC 5.5.1.4), encoded by gva:HMPREF0424_1276.
- Inositol 3-phosphate + H2O -> Phosphate + L-Inositol in the cytosol. Myo-Inositol-1(Or 4)-Monophosphatase (EC 3.1.3.25), encoded by gva:HMPREF0424_0896.
- dTDPglucose -> dTDP-4-oxo-6-deoxy-D-glucose + H2O in the cytosol. Dtdp-Glucose 4,6-Dehydratase (EC 4.2.1.46), encoded by gva:HMPREF0424_1177.

Subsystem: Streptomycin biosynthesis